blankName (saracardoso/Metabolic_Models): Phenylalanine, tyrosine and tryptophan biosynthesis
Organism: Homo sapiens
106 reactions and 109 genes.

- O2 + phenylalanine + tetrahydrobiopterin => dihydrobiopterin + H2O + tyrosine in the cytosol. MAR03940 (EC 1.14.16.1), encoded by PAH. PMID 3298976, 4074362. Closed in the default model.
- O2 + tetrahydrobiopterin + tyrosine => dihydrobiopterin + H2O + L-dopa in the cytosol. MAR06728 (EC 1.14.16.2), encoded by TH. Closed in the default model.
- L-dopa + SAM => 3-O-methyldopa + H+ + SAH in the cytosol. MAR06730 (EC 2.1.1.6), encoded by COMT or LRRC51 or TOMT. PMID 12075857. Closed in the default model.
- H+ + L-dopa => CO2 + dopamine in the cytosol. MAR06731 (EC 4.1.1.28), encoded by DDC. Closed in the default model.
- H2O + salsolinol <=> acetaldehyde + dopamine in the cytosol. MAR06734, no gene assigned. PMID 8891913, 10556560, 8891913, 10556560, 8891913, 10556560.
- 3-methoxytyramine + acetaldehyde => H2O + N-methylsalsolinol in the cytosol. MAR06765, no gene assigned. PMID 8891913, 10556560, 8891913, 8891913, 10556560, 10556560. Closed in the default model.
- ascorbate + dopamine + O2 => dehydroascorbic acid + H2O + noradrenaline in the cytosol. MAR06741 (EC 1.14.17.1), encoded by DBH. Closed in the default model.
- 4,6,7-trihydroxy-1,2,3,4-tetrahydroisoquinoline + H2O <=> formaldehyde + noradrenaline in the cytosol. MAR06742, no gene assigned. PMID 8891913.
- noradrenaline + SAM => adrenaline + H+ + SAH in the cytosol. MAR06743 (EC 2.1.1.28), encoded by PNMT.
- adrenaline + H2O + O2 => 3,4-dihydroxymandelaldehyde + H2O2 + methylamine in the cytosol. MAR06745 (EC 1.4.3.4), encoded by MAOB or MAOA.
- 3,4-dihydroxymandelaldehyde + H2O + NAD+ => 3,4-dihydroxymandelate + 2 H+ + NADH in the cytosol. MAR06753 (EC 1.2.1.5), encoded by ALDH3B1 or ALDH3A1 or ALDH3B2 or ALDH1A3. PMID 10424772, 11958479, 3466164. Closed in the default model.
- 3,4-dihydroxymandelate + SAM => H+ + SAH + vanillylmandelate in the cytosol. MAR06755 (EC 2.1.1.6), encoded by COMT or LRRC51 or TOMT. Closed in the default model.
- 3,4-dihydroxymandelaldehyde + H2O + NADP+ => 3,4-dihydroxymandelate + 2 H+ + NADPH in the cytosol. MAR06754 (EC 1.2.1.5), encoded by ALDH3B1 or ALDH3A1 or ALDH3B2 or ALDH1A3. PMID 11790142, 12604221.
- 3,4-dihydroxymandelaldehyde + H+ + NADH <=> 3,4-dihydroxyphenylethyleneglycol + NAD+ in the cytosol. MAR06756 (EC 1.1.1.1), encoded by ADHFE1 or ADH6 or ADH1A or ADH7 or ADH1B or ADH5 or ADH4 or ADH1C.
- adrenaline + SAM => H+ + L-metanephrine + SAH in the cytosol. MAR06746 (EC 2.1.1.6), encoded by COMT or LRRC51 or TOMT.
- H2O + L-metanephrine + O2 => 3-methoxy-4-hydroxyphenylglycolaldehyde + H2O2 + methylamine in the cytosol. MAR06747 (EC 1.4.3.4), encoded by MAOB or MAOA. Closed in the default model.
- 3-methoxy-4-hydroxyphenylglycolaldehyde + H2O + NAD+ => 2 H+ + NADH + vanillylmandelate in the cytosol. MAR06748 (EC 1.2.1.5), encoded by ALDH3B1 or ALDH3A1 or ALDH3B2 or ALDH1A3. PMID 17379813, 18621017. Closed in the default model.
- 3-methoxy-4-hydroxyphenylglycolaldehyde + H2O + NADP+ => 2 H+ + NADPH + vanillylmandelate in the cytosol. MAR06749 (EC 1.2.1.5), encoded by ALDH3B1 or ALDH3A1 or ALDH3B2 or ALDH1A3. PMID 17379813, 18621017.
- noradrenaline + SAM => H+ + normetanephrine + SAH in the cytosol. MAR06750 (EC 2.1.1.6), encoded by COMT or LRRC51 or TOMT.
- H2O + normetanephrine + O2 => 3-methoxy-4-hydroxyphenylglycolaldehyde + H+ + H2O2 + NH3 in the cytosol. MAR06751 (EC 1.4.3.4), encoded by MAOB or MAOA.
- H2O + noradrenaline + O2 => 3,4-dihydroxymandelaldehyde + H+ + H2O2 + NH3 in the cytosol. MAR06752 (EC 1.4.3.4), encoded by MAOB or MAOA.
- dopamine + H2O + O2 => 3,4-dihydroxyphenylacetaldehyde + H+ + H2O2 + NH3 in the cytosol. MAR06758 (EC 1.4.3.4, 1.4.3.6, 1.4.3.21, 1.4.3.22), encoded by AOC1 or MAOB or AOC3 or AOC2 or MAOA.
- 3,4-dihydroxyphenylacetaldehyde + H2O + NAD+ => 3,4-dihydroxyphenylacetate + 2 H+ + NADH in the cytosol. MAR06760 (EC 1.2.1.5), encoded by ALDH3B1 or ALDH3A1 or ALDH3B2 or ALDH1A3. Closed in the default model.
- 3,4-dihydroxyphenylacetate + SAM => H+ + homovanillate + SAH in the cytosol. MAR06762 (EC 2.1.1.6), encoded by COMT or LRRC51 or TOMT.
- 3,4-dihydroxyphenylacetaldehyde + H2O + NADP+ => 3,4-dihydroxyphenylacetate + 2 H+ + NADPH in the cytosol. MAR06761 (EC 1.2.1.5), encoded by ALDH3B1 or ALDH3A1 or ALDH3B2 or ALDH1A3.
- dopamine + SAM => 3-methoxytyramine + H+ + SAH in the cytosol. MAR06763 (EC 2.1.1.6), encoded by COMT or LRRC51 or TOMT.
- 3-methoxytyramine + H2O + O2 => 3-methoxy-4-hydroxyphenylacetaldehyde + H+ + H2O2 + NH3 in the cytosol. MAR06764 (EC 1.4.3.4), encoded by MAOB or MAOA. Closed in the default model.
- 3-methoxy-4-hydroxyphenylacetaldehyde + H2O + NAD+ => 2 H+ + homovanillate + NADH in the cytosol. MAR06766 (EC 1.2.1.5), encoded by ALDH3B1 or ALDH3A1 or ALDH3B2 or ALDH1A3. PMID 17379813, 18621017. Closed in the default model.
- 3-methoxy-4-hydroxyphenylacetaldehyde + H2O + NADP+ => 2 H+ + homovanillate + NADPH in the cytosol. MAR06767 (EC 1.2.1.5), encoded by ALDH3B1 or ALDH3A1 or ALDH3B2 or ALDH1A3. PMID 1898068. Closed in the default model.
- dopamine + H2O2 => dopamine-O-quinone + 2 H2O in the cytosol. MAR06808 (EC 1.11.1.7), encoded by PRDX6 or EPX or PXDN or PXDNL or LPO. PMID 9164836. Closed in the default model.
- dopamine-O-quinone + H2O2 => dopaminochrome + H+ + 2 H2O in the cytosol. MAR06813 (EC 1.11.1.7, 1.11.1.8, 1.11.2.2), encoded by MPO or TPO or PRDX6 or EPX or LPO.
- dopaminochrome + H+ + NADPH => leukoaminochrome + NADP+ in the cytosol. MAR06817 (EC 1.6.5.5), encoded by CRYZ. PMID 9164836. Closed in the default model.
- 2 H+ + O2 + tyrosine => H2O + L-dopa in the cytosol. MAR06729 (EC 1.14.18.1), encoded by TYR. Closed in the default model.
- AKG + tyrosine => 4-hydroxyphenylpyruvate + glutamate in the cytosol. MAR06768 (EC 2.6.1.1, 2.6.1.5, 2.6.1.57), encoded by GOT1 or GOT2 or TAT. PMID 15865, 3207426, 4396841, 7719646, 7999802.
- 4-hydroxyphenylpyruvate + O2 => CO2 + homogentisate in the cytosol. MAR06772 (EC 1.13.11.27), encoded by HPD. PMID 2014797, 3037254, 4627454. Closed in the default model.
- homogentisate + O2 => 4-maleylacetoacetate + H+ in the cytosol. MAR06774 (EC 1.13.11.5), encoded by HGD. PMID 7705358, 9244427.
- 4-maleylacetoacetate => fumarylacetoacetate in the cytosol. MAR06776 (EC 5.2.1.2), encoded by GSTZ1.
- fumarylacetoacetate + H2O => acetoacetate + fumarate + H+ in the cytosol. MAR06778 (EC 3.7.1.2), encoded by FAH. PMID 8364576.
- 4-hydroxyphenylpyruvate + H+ + NADH => 4-hydroxyphenyllactate + NAD+ in the cytosol. MAR06782 (EC 1.1.1.222, 1.1.1.237), no gene assigned. Closed in the default model.
- 4-hydroxyphenyllactate => 4-coumarate + H2O in the cytosol. MAR06783, no gene assigned. Closed in the default model.
- 4-coumarate + ATP + CoA => 4-coumaroyl-CoA + AMP + PPi in the cytosol. MAR06784 (EC 6.2.1.12), no gene assigned.
- 4-coumaroyl-CoA + CoA + H2O + NAD+ => 4-hydroxybenzoyl-CoA + acetyl-CoA + H+ + NADH in the cytosol. MAR06785, no gene assigned.
- 4-hydroxybenzoyl-CoA + H2O => 4-hydroxybenzoate + CoA + H+ in the cytosol. MAR06786 (EC 3.1.2.23), no gene assigned.
- 4-hydroxy-2-quinolinecarboxylic acid + glutamate + H2O <=> AKG + kynurenine in the cytosol. MAR04222 (EC 2.6.1.7), encoded by AADAT or KYAT3 or KYAT1. PMID 10756023, 10756023.
- 3-hydroxy-L-kynurenine + AKG => 4-(2-amino-3-hydroxyphenyl)-2,4-dioxobutanoate + glutamate in the cytosol. MAR04244 (EC 2.6.1.7), encoded by AADAT or KYAT3 or KYAT1. PMID 1017797. Closed in the default model.
- 4-(2-amino-3-hydroxyphenyl)-2,4-dioxobutanoate => H2O + xanthurenate in the cytosol. MAR04245, no gene assigned. PMID 18124509, 6027578. Closed in the default model.
- 3-hydroxy-L-kynurenine + AKG <=> glutamate + H2O + xanthurenate in the cytosol. MAR04246 (EC 2.6.1.7), encoded by AADAT or KYAT3 or KYAT1. PMID 10559215, 8908429.
- AKG + phenylalanine <=> glutamate + phenylpyruvate in the cytosol. MAR06725 (EC 2.6.1.1, 2.6.1.5, 2.6.1.57), encoded by GOT1 or GOT2 or TAT.
- O2 + phenylpyruvate => 2-hydroxyphenylacetate + CO2 in the cytosol. MAR06726 (EC 1.13.11.27), encoded by HPD.
- H2O + kynurenine => alanine + anthranilate + H+ in the cytosol. MAR04224 (EC 3.7.1.3), encoded by KYNU. PMID 12850267, 2243296, 2732805, 377059, 501446, 6027578, 6466295. Closed in the default model.
- 2 H+ + kynurenine + UDP-glucuronate => 3-hydroxykynurenine-O-beta-D-glucoside + UDP in the cytosol. MAR06720, no gene assigned.
- 3-hydroxykynurenine-O-beta-D-glucoside + NADH => 4-(2-amino-3-hydroxyphenyl)-4-oxobutanoic acid-O-glucoside + NAD+ + NH3 in the cytosol. MAR06721 (EC 3.5.4.-), no gene assigned. PMID 10409626.
- H2O + O2 + tyrosine => 4-hydroxyphenylpyruvate + H+ + H2O2 + NH3 in the cytosol. MAR06770 (EC 1.4.3.2), encoded by IL4I1. PMID 15865, 3207426, 4396841, 7719646, 7999802.
- H+ + tyrosine => CO2 + tyramine in the cytosol. MAR06787 (EC 4.1.1.28), encoded by DDC.
- H2O + O2 + tyramine => 4-hydroxyphenylacetaldehyde + H+ + H2O2 + NH3 in the cytosol. MAR06789 (EC 1.4.3.4, 1.4.3.21), encoded by AOC1 or MAOB or AOC3 or AOC2 or MAOA.
- 4-hydroxyphenylacetaldehyde + H2O + NAD+ => 4-hydroxyphenylacetate + 2 H+ + NADH in the cytosol. MAR06790 (EC 1.2.1.5), encoded by ALDH3B1 or ALDH3A1 or ALDH3B2 or ALDH1A3. Closed in the default model.
- 4-hydroxyphenylacetaldehyde + H2O + NADP+ => 4-hydroxyphenylacetate + 2 H+ + NADPH in the cytosol. MAR06791 (EC 1.2.1.5), encoded by ALDH3B1 or ALDH3A1 or ALDH3B2 or ALDH1A3.
- O2 + tyrosine => H2O + L-dopaquinone in the cytosol. MAR06874 (EC 1.14.18.1), encoded by TYR. Closed in the default model.
- 2-carboxy-2,3-dihydro-5,6-dihydroxyindole + L-dopaquinone => L-dopa + L-dopachrome in the cytosol. MAR06876, no gene assigned. PMID 11744399. Closed in the default model.
- L-dopachrome => 5,6-dihydroxyindole-2-carboxylate in the cytosol. MAR06888 (EC 5.3.3.12), encoded by DCT. Closed in the default model.
- O2 + tryptophan => L-formylkynurenine in the cytosol. MAR04214 (EC 1.13.11.11, 1.13.11.52), encoded by IDO1 or TDO2 or IDO2. PMID 10564724, 446865, 7514170.
- H2O + L-formylkynurenine => formate + H+ + kynurenine in the cytosol. MAR04216 (EC 3.5.1.49, 3.5.1.9), encoded by AFMID.
- H2O + L-formylkynurenine => alanine + formylanthranilate + H+ in the cytosol. MAR04218 (EC 3.7.1.3), encoded by KYNU. PMID 11354681, 162555, 17334708, 1772066.
- formylanthranilate + H2O => anthranilate + formate + H+ in the cytosol. MAR04219 (EC 3.5.1.9), encoded by AFMID. PMID 4140137, 4190298.
- 3-hydroxy-L-kynurenine + H2O + NADP+ => H+ + kynurenine + NADPH + O2 in the cytosol. MAR04220 (EC 1.14.13.9), encoded by KMO. Closed in the default model.
- 3-hydroxy-L-kynurenine + H2O => 3-hydroxyanthranilate + alanine in the cytosol. MAR04225 (EC 3.7.1.3), encoded by KYNU.
- 2-amino-3-carboxymuconate semialdehyde + H+ => 2-aminomuconate semialdehyde + CO2 in the cytosol. MAR04231 (EC 4.1.1.45), encoded by ACMSD. PMID 12140278.
- 2-aminomuconate semialdehyde <=> H+ + H2O + picolinic acid in the cytosol. MAR04232, no gene assigned. PMID 9291104.
- 2-aminomuconate semialdehyde + H2O + NAD+ => 2-aminomuconate + 2 H+ + NADH in the cytosol. MAR04233 (EC 1.2.1.32), no gene assigned. Closed in the default model.
- 2-aminomuconate + H2O + NADPH => 2-oxoadipate + NADP+ + NH3 in the cytosol. MAR04235 (EC 1.5.1.-), no gene assigned. Closed in the default model.
- glutaryl-CoA + H+ + ubiquinone => CO2 + crotonyl-CoA + ubiquinol in the mitochondria. MAR04242 (EC 1.3.8.6), encoded by GCDH. PMID 3081514.
- FAD + glutaryl-CoA + H+ => CO2 + crotonyl-CoA + FADH2 in the mitochondria. MAR04243 (EC 1.3.8.6), encoded by GCDH.
- H+ + tryptophan => CO2 + tryptamine in the cytosol. MAR06707 (EC 4.1.1.28), encoded by DDC.
- H2O + O2 + tryptamine => H+ + H2O2 + indole-3-acetaldehyde + NH3 in the cytosol. MAR06713 (EC 1.4.3.4, 1.4.3.22), encoded by AOC1 or MAOB or MAOA.
- H2O + indole-3-acetaldehyde + NAD+ => 2 H+ + indoleacetate + NADH in the cytosol. MAR06714 (EC 1.2.1.3), encoded by ALDH3A2 or ALDH2 or ALDH1B1 or ALDH9A1 or ALDH7A1.
- 5-hydroxy-L-tryptophan + O2 => 5-hydroxy-N-formylkynurenine in the cytosol. MAR06716 (EC 1.13.11.52), encoded by IDO1 or IDO2.
- 5-hydroxy-N-formylkynurenine + H2O => 5-hydroxykynurenine + formate + H+ in the cytosol. MAR06717 (EC 3.5.1.9), encoded by AFMID.
- 5-hydroxykynurenine + H+ => 5-hydroxykynurenamine + CO2 in the cytosol. MAR06718 (EC 4.1.1.28), encoded by DDC.
- 5-hydroxykynurenamine + O2 => 4,6-dihydroxyquinoline + H+ + H2O2 + NH3 in the cytosol. MAR06719 (EC 1.4.3.4), encoded by MAOB or MAOA.
- salsolinol + SAM => H+ + N-methylsalsolinol + SAH in the cytosol. MAR06736 (EC 2.1.1.6), encoded by COMT or LRRC51 or TOMT. PMID 10556560, 8891913, 10556560, 8891913, 10556560, 8891913, 10556560, 8891913. Closed in the default model.
- H2O + salsolinol-1-carboxylate => dopamine + pyruvate in the cytosol. MAR06738, no gene assigned. PMID 10556560, 10556560, 8891914, 8891914, 8891914, 10556560. Closed in the default model.
- salsolinol-1-carboxylate => 1,2-dehydrosalsolinol + CO2 + 2 H+ in the cytosol. MAR06740 (EC 4.1.1.28), encoded by DDC. PMID 10556560, 8891913, 10556560, 8891913, 10556560, 8891913, 10556560, 8891913. Closed in the default model.
- 6,7-dihydroxy-1,2,3,4-tetrahydroisoquinoline + H2O => dopamine + formaldehyde in the cytosol. MAR06807, no gene assigned. PMID 8891913. Closed in the default model.
- 5-S-glutathionyl-dopamine => dopamine-O-quinone + GSH in the cytosol. MAR06811 (EC 2.5.1.18), encoded by MGST1 or GSTO2 or GSTP1 or MGST2 or GSTT2 or GSTZ1 or GSTT2B or GSTM1 or GSTM5 or GSTM3 or MGST3 or GSTO1 or HPGDS or GSTM4 or GSTA4 or GSTA3 or GSTA5 or GSTK1 or GSTM2 or GSTA1 or GSTA2. PMID 9164836, 10903891. Closed in the default model.
- 3,5-diiodo-L-thyronine + NADPH <=> 3-monoiodo-L-thyronine + iodide + NADP+ in the endoplasmic reticulum. MAR06849 (EC 1.97.1.10), encoded by DIO2 or DIO1.
- 3,5-diiodo-L-thyronine + iodide + NADP+ <=> NADPH + triiodothyronine in the endoplasmic reticulum. MAR06841 (EC 1.97.1.10), encoded by DIO2 or DIO1.
- 2-carboxy-2,3-dihydro-5,6-dihydroxyindole + H+ => L-dopaquinone in the cytosol. MAR06875, no gene assigned. PMID 11744399. Closed in the default model.
- 5-S-cysteinyldopa => cysteine + L-dopaquinone in the cytosol. MAR06877, no gene assigned. PMID 8931873, 8819121, 8819121, 8931873, 8819121, 8931873. Closed in the default model.
- 5-S-glutathionyl-L-dopa => GSH + L-dopaquinone in the cytosol. MAR06883 (EC 2.5.1.18), encoded by MGST1 or GSTO2 or GSTP1 or MGST2 or GSTT2 or GSTZ1 or GSTT2B or GSTM1 or GSTM5 or GSTM3 or MGST3 or GSTO1 or HPGDS or GSTM4 or GSTA4 or GSTA3 or GSTA5 or GSTK1 or GSTM2 or GSTA1 or GSTA2. PMID 10903891, 10903891, 10903891, 10903891. Closed in the default model.
- O2 + phenylalanine => 2-phenylacetamide + CO2 + H2O in the cytosol. MAR07628 (EC 1.11.1.7), encoded by PRDX6 or EPX or PXDN or PXDNL or LPO.
- 2-phenylacetamide + H2O => H+ + NH3 + phenylacetate in the cytosol. MAR07756 (EC 3.5.1.4), encoded by FAAH2.
- ATP + CoA + phenylacetate => AMP + phenylacetyl-CoA + PPi in the cytosol. MAR08794, no gene assigned.
- glutamine + phenylacetyl-CoA => CoA + phenylacetylglutamine in the cytosol. MAR08795, no gene assigned.
- glycine + phenylacetyl-CoA => CoA + H+ + phenylacetylglycine in the cytosol. MAR08796 (EC 2.3.1.13), encoded by GLYAT. Closed in the default model.
- O2 + phenylalanine + tetrahydrobiopterin => 4alpha-hydroxytetrahydrobiopterin + tyrosine in the cytosol. MAR08539 (EC 1.14.16.1), encoded by PAH. Closed in the default model.
- 3,3-diiodo-L-thyronine + iodide + NADP+ => NADPH + triiodothyronine in the cytosol. MAR06826 (EC 1.97.1.10, 1.97.1.11), encoded by DIO3 or DIO2 or DIO1. Closed in the default model.
- iodide + NADP+ + triiodothyronine <=> NADPH + thyroxine in the cytosol. MAR06854 (EC 1.97.1.10), encoded by DIO2 or DIO1.
- 3,3-diiodo-L-thyronine + PAPS => 3,3-diiodo-L-thyronine-4-O-sulfate + H+ + PAP in the cytosol. MAR06829 (EC 2.8.2.-), encoded by NDST1 or UST or CHST10 or CHST8 or SULT4A1 or CHST5 or HS6ST1 or NDST4 or CHST4 or CHST7 or HS2ST1 or CHST9 or GAL3ST2 or NDST3 or NDST2 or HS6ST2 or SULT1B1 or CHST2 or GAL3ST3 or CHST6 or HS6ST3 or GAL3ST4 or SULT1C4 or SULT1C2. PMID 10199779, 9463486, 8767510, 11397879, 12039030. Closed in the default model.
- 3,3-diiodo-L-thyronine-4-O-sulfate + H2O => 3,3-diiodo-L-thyronine + H+ + sulfate in the cytosol. MAR06831 (EC 3.1.6.2), encoded by STS. PMID 8767510, 2765556, 7263841, 11861502, 3988241. Closed in the default model.
- 3,3-diiodo-L-thyronine + iodide + NADP+ => NADPH + reverse triiodthyronine in the cytosol. MAR06834 (EC 1.97.1.10), encoded by DIO2 or DIO1. Closed in the default model.
- PAPS + reverse triiodthyronine => 3,5,3-triiodothyronine-4-sulfate + H+ + PAP in the cytosol. MAR06838 (EC 2.8.2.-), encoded by SULT1B1 or SULT1C2. PMID 10199779, 9463486, 8767510, 11397879, 12039030. Closed in the default model.
- 3,5,3-triiodothyronine-4-sulfate + H2O => H+ + reverse triiodthyronine + sulfate in the cytosol. MAR06839 (EC 3.1.6.2), encoded by STS. PMID 3988241, 8767510, 2765556, 7263841, 11861502. Closed in the default model.
- 3,5-diiodo-L-thyronine + PAPS => 3,5-diiodo-L-thyronine-4-O-sulfate + H+ + PAP in the cytosol. MAR06844 (EC 2.8.2.-), encoded by SULT1B1 or SULT1C2. PMID 10199779, 9463486, 8767510, 11397879, 12039030. Closed in the default model.
- 3,5-diiodo-L-thyronine-4-O-sulfate + H2O => 3,5-diiodo-L-thyronine + H+ + sulfate in the cytosol. MAR06845 (EC 3.1.6.2), encoded by STS. PMID 3988241, 8767510, 2765556, 7263841, 11861502. Closed in the default model.
- 3-monoiodo-L-thyronine + PAPS => 3-monoiodo-L-thyronine-4-O-sulfate + H+ + PAP in the cytosol. MAR06850 (EC 2.8.2.-), encoded by SULT1B1 or SULT1C2. PMID 10199779, 9463486, 8767510, 11397879, 12039030. Closed in the default model.
- 3-monoiodo-L-thyronine-4-O-sulfate + H2O => 3-monoiodo-L-thyronine + H+ + sulfate in the cytosol. MAR06851 (EC 3.1.6.2), encoded by STS. PMID 3988241, 8767510, 2765556, 7263841, 11861502. Closed in the default model.